Sterol Biosynthesis in an organism or community that the file does not name
Subsystem of YK0002 (franciscozorrilla/melanie_screen_GEMs), a genome-scale metabolic model of an organism or community that the file does not name. It holds 6 reactions and 3 genes.
The model file names no subsystems; reactions are grouped by the subsystem or pathway that their identifiers have in BiGG, VMH, KEGG or MetaCyc, so a group may be only a fragment of its pathway.

- ATP + R Mevalonate → ADP + H+ + R 5 Phosphomevalonate in the cytosol. Mevalonate kinase  atp (EC 2.7.1.36), encoded by NZ_CP030105_1_1153.
- ATP + R 5 Phosphomevalonate → ADP + R 5 Diphosphomevalonate in the cytosol. Phosphomevalonate kinase (EC 2.7.4.2), encoded by NZ_CP030105_1_1151.
- ATP + R 5 Diphosphomevalonate → ADP + CO2 + Isopentenyl diphosphate + Phosphate in the cytosol. Diphosphomevalonate decarboxylase (EC 4.1.1.33), encoded by NZ_CP030105_1_1152.
- CTP + R Mevalonate → CDP + H+ + R 5 Phosphomevalonate in the cytosol. Mevalonate kinase  ctp (EC 2.7.1.36), encoded by NZ_CP030105_1_1153.
- GTP + R Mevalonate → GDP + H+ + R 5 Phosphomevalonate in the cytosol. Mevalonate kinase  gtp (EC 2.7.1.36), encoded by NZ_CP030105_1_1153.
- UTP + R Mevalonate → H+ + UDP + R 5 Phosphomevalonate in the cytosol. Mevalonate kinase  utp (EC 2.7.1.36), encoded by NZ_CP030105_1_1153.